cyanophycin metabolism in Bacteroidales bacterium UBA3289
Subsystem of 1950477.0 (lanl/friendlyNets), a genome-scale metabolic model of Bacteroidales bacterium UBA3289. It holds 4 reactions and 2 genes.
The model file names no subsystems; reactions are grouped by the subsystem or pathway that their identifiers have in BiGG, VMH, KEGG or MetaCyc, so a group may be only a fragment of its pathway.

- [L-4-(L-arginin-2-N-yl)aspartate]3 + ATP + L-Aspartate <-> cyanophycin primer-L-aspartate + ADP + Phosphate + H+ in the cytosol. rxn46365_c0 (EC 6.3.2.29), encoded by MDA3822456.1.
- ATP + L-Arginine + cyanophycin primer-L-aspartate <-> ADP + Phosphate + [L-4-(L-arginin-2-N-yl)aspartic acid]n in the cytosol. rxn46344_c0 (EC 6.3.2.30), encoded by MDA3822456.1.
- [L-4-(L-arginin-2-N-yl)aspartic acid]n + ATP + L-Aspartate <-> Cyanophycin-aspartate + ADP + Phosphate in the cytosol. CphA (ambiguous) (EC 6.3.2.29), encoded by MDA3822456.1.
- H2O + [L-4-(L-arginin-2-N-yl)aspartic acid]n <-> (2S)-2-{[(3S)-3-azaniumyl-3-carboxylatopropanoyl]amino}-5-{[azaniumyl(imino)methyl]amino}pentanoate in the cytosol. rxn42177_c0 (EC 3.4.15.6), encoded by MDA3822455.1.